Pantoea.dispersa_24_model (LanCong07/maize): Amino Acid Metabolism
Organism: Pantoea dispersa
4 reactions.
The model file names no subsystems; reactions are grouped by the subsystem or pathway that their identifiers have in BiGG, VMH, KEGG or MetaCyc, so a group may be only a fragment of its pathway.

1. Aminopeptidase (AMPEP15)
   H2O + Proline-histidine-glutamine tripeptide → L-Glutamate + L-Histidine + L-Proline  (cytosol)

2. Aminopeptidase (AMPEP16)
   H2O + Lysine-glutamine-glycine tripeptide → L-Glutamate + Glycine + L-Lysine  (cytosol)

3. Aminopeptidase (AMPEP17)
   Glycine-glycine-glutamine tripeptide + H2O → L-Glutamine + 2 Glycine  (cytosol)

4. Aminopeptidase (AMPEP18)
   H2O + Serine-glutamine-glycine tripeptide → L-Glutamate + Glycine + L-Serine  (cytosol)